134 (SBRG/bigg_models): genome-scale metabolic model of an organism or community that the file does not name
File 134.xml in the GitHub repository SBRG/bigg_models.

The model has 2755 reactions, 2357 metabolites and 1319 genes. Metabolites by compartment: cytosol 1114, extracellular 769, periplasm 474.

Subsystems (reactions, genes):
- Exchange and demand reactions: 343, 0
- Transport, Inner Membrane: 326, 239
- Transport, Outer Membrane Porin: 271, 6
- Glycerophospholipid Metabolism: 239, 23
- Cofactor and Prosthetic Group Biosynthesis: 228, 180
- Alternate Carbon Metabolism: 201, 177
- Nucleotide Salvage Pathway: 141, 77
- Cell Envelope Biosynthesis: 129, 46
- Inorganic Ion Transport and Metabolism: 117, 73
- Lipopolysaccharide Biosynthesis / Recycling: 56, 43
- Exchange: 54, 6
- Membrane Lipid Metabolism: 52, 15
- Oxidative Phosphorylation: 49, 88
- Transport, Outer Membrane: 46, 24
- Arginine and Proline Metabolism: 41, 40
- Murein Recycling: 38, 29
- Unassigned: 28, 34
- Purine and Pyrimidine Biosynthesis: 26, 22
- Tyrosine, Tryptophan, and Phenylalanine Metabolism: 23, 24
- tRNA Charging: 22, 23
- Glycolysis/Gluconeogenesis: 22, 32
- Transport: 20, 10
- Threonine and Lysine Metabolism: 19, 19
- Transport Outer Membrane Porin: 18, 4
- Valine, Leucine, and Isoleucine Metabolism: 16, 15
- Aromatic Acid Breakdown: 16, 17
- Murein Biosynthesis: 15, 9
- Citric Acid Cycle: 14, 21
- Cysteine Metabolism: 14, 25
- Methionine Metabolism: 14, 13
- Glycine and Serine Metabolism: 14, 13
- Nitrogen Metabolism: 13, 16
- Pentose Phosphate Pathway: 12, 12
- Pyruvate Metabolism: 11, 28
- Alanine and Aspartate Metabolism: 10, 13
- Histidine Metabolism: 10, 9
- Methylglyoxal Metabolism: 9, 8
- Folate Metabolism: 9, 10
- 4 hydroxyphenylacetate catabolism: 9, 8
- Reactions with no subsystem: 8, 6
- Anaplerotic Reactions: 8, 10
- Lipopolysaccharide Biosynthesis   Recycling: 8, 4
- Transport Inner Membrane: 7, 5
- Glutamate Metabolism: 6, 10
- Inner Membrane: 6, 1
- Glyoxylate Metabolism: 4, 4
- Lysine Metabolism: 3, 3
- Alternate Carbon source: 3, 5
- penicillin breakdown: 3, 5
- Lipopolysaccharide Biosynthesis Recycling: 2, 6
- Alternate Carbon metabolism: 1, 2
- Transport Outer Membrane: 1, 5
- Histidine metabolism: 1, 0
- Translation: 1, 1
- Tyrosine metabolism: 1, 1
- Tryptophan metabolism: 1, 1
- Phenylalanine Metabolism: 1, 5
- purine metabolism: 1, 1

Biomass reaction Ec_biomass_iJO1366_WT_53p95M: 0.000116 bis-molybdopterin guanine dinucleotide [cytosol] + 0.000223 Heme O [cytosol] + 0.000223 Protoheme [cytosol] + 0.000279 Acetyl-CoA [cytosol] + 0.004952 Calcium [cytosol] + 0.282306 L-Isoleucine [cytosol] + 0.024805 dATP [cytosol] + 0.031798 phosphatidylethanolamine (dihexadecanoyl, n-C16:0) [periplasm] + 0.006744 Spermidine [cytosol] + 0.009618 phosphatidylethanolamine (dihexadec-9enoyl, n-C16:1) [cytosol] + 0.214798 L-Proline [cytosol] + 0.000335 Nicotinamide adenine dinucleotide phosphate - reduced [cytosol] + 0.03327 Putrescine [cytosol] + 0.000223 10-Formyltetrahydrofolate [cytosol] + 0.025612 dCTP [cytosol] + 0.005707 Phosphatidylglycerol (dihexadecanoyl, n-C16:0) [cytosol] + 0.024805 dTTP [cytosol] + 7e-06 molybdopterin cytosine dinucleotide [cytosol] + 0.001345 two linked disacharide tripeptide murein units (uncrosslinked, middle of chain) [periplasm] + 0.004957 phosphatidylethanolamine (dioctadec-11-enoyl, n-C18:1) [cytosol] + 0.28742 L-Arginine [cytosol] + 0.000674 Cu2+ [cytosol] + 0.000673 three disacharide linked murein units (tetrapeptide crosslinked tetrapeptide (A2pm->D-ala) & tetrapeptide corsslinked tetrapeptide (A2pm->D-ala)) (middle of chain) [periplasm] + 9.8e-05 Succinyl-CoA [cytosol] + 0.000223 5,6,7,8-Tetrahydrofolate [cytosol] + 0.000223 5,10-Methylenetetrahydrofolate [cytosol] + 0.000223 Ubiquinol-8 [cytosol] + 0.000605 two disacharide linked murein units, tripeptide crosslinked tetrapeptide (A2pm->D-ala) (middle of chain) [periplasm] + 3.1e-05 Malonyl-CoA [cytosol] + 0.18569 potassium [cytosol] + 0.000168 Coenzyme A [cytosol] + 0.000324 Zinc [cytosol] + 0.000112 Nicotinamide adenine dinucleotide phosphate [cytosol] + 0.00118 cardiolipin (tetraoctadec-11-enoyl, n-C18:1) [periplasm] + 0.000307 nickel [cytosol] + 0.008253 magnesium [cytosol] + 0.000223 5-Methyltetrahydrofolate [cytosol] + 0.411184 L-Valine [cytosol] + 0.149336 L-Methionine [cytosol] + 0.000223 2-Demethylmenaquinol 8 [cytosol] + 0.007428 Fe3+ [cytosol] + 0.000223 Adenosylcobalamin [cytosol] + 0.209121 GTP [cytosol] + 0.003805 Phosphatidylglycerol (dihexadec-9-enoyl, n-C16:1) [periplasm] + 3e-06 lipoate (protein bound) [cytosol] + 0.000658 Mn2+ [cytosol] + 0.129799 CTP [cytosol] + 0.004126 Sulfate [cytosol] + 0.595297 Glycine [cytosol] + 0.000223 Flavin adenine dinucleotide oxidized [cytosol] + 0.140101 UTP [cytosol] + 0.499149 L-Alanine [cytosol] + 7e-06 molybdopterin guanine dinucleotide [cytosol] + 0.000223 Pyridoxal 5'-phosphate [cytosol] + 0.004952 Chloride [cytosol] + 2.5e-05 [2Fe-2S] iron-sulfur cluster [cytosol] + 0.209684 L-Serine [cytosol] + 0.000223 Riboflavin [cytosol] + 0.000223 S-Adenosyl-L-methionine [cytosol] + 0.000223 Siroheme [cytosol] + 0.006388 Fe2+ [cytosol] + 0.000223 Reduced glutathione [cytosol] + 0.255712 L-Glutamine [cytosol] + 0.002288 Phosphatidylglycerol (dioctadec-11-enoyl, n-C18:1) [cytosol] + 0.008151 core oligosaccharide lipid A [extracellular] + 2e-06 Biotin [cytosol] + 0.154187 Glycogen [cytosol] + 0.005381 two linked disacharide tetrapeptide murein units (uncrosslinked, middle of chain) [periplasm] + 0.001787 Nicotinamide adenine dinucleotide [cytosol] + 2.4e-05 Co2+ [cytosol] + 0.133993 L-Tyrosine [cytosol] + 48.7529 H2O [cytosol] + 0.234232 L-Aspartate [cytosol] + 4.5e-05 Nicotinamide adenine dinucleotide - reduced [cytosol] + 0.005448 two disacharide linked murein units, tetrapeptide corsslinked tetrapeptide (A2pm->D-ala) (middle of chain) [periplasm] + 0.000223 Menaquinol 8 [cytosol] + 0.004439 Phosphatidylglycerol (dihexadec-9-enoyl, n-C16:1) [cytosol] + 7e-06 Molybdate [cytosol] + 0.001961 Phosphatidylglycerol (dioctadec-11-enoyl, n-C18:1) [periplasm] + 0.088988 L-Cysteine [cytosol] + 54.12 ATP [cytosol] + 0.000223 chorismate [cytosol] + 5.5e-05 Undecaprenyl diphosphate [cytosol] + 0.437778 L-Leucine [cytosol] + 0.012379 Ammonium [cytosol] + 0.000248 [4Fe-4S] iron-sulfur cluster [cytosol] + 0.000223 Enterochelin [cytosol] + 0.002944 cardiolipin (tetrahexadecanoyl, n-C16:0) [periplasm] + 0.024732 phosphatidylethanolamine (dihexadec-9enoyl, n-C16:1) [periplasm] + 0.246506 L-Threonine [cytosol] + 0.255712 L-Glutamate [cytosol] + 0.00229 cardiolipin (tetrahexadec-9-enoyl, n-C16:1) [periplasm] + 0.092056 L-Histidine [cytosol] + 0.012366 phosphatidylethanolamine (dihexadecanoyl, n-C16:0) [cytosol] + 0.012747 phosphatidylethanolamine (dioctadec-11-enoyl, n-C18:1) [periplasm] + 0.000223 Thiamine diphosphate [cytosol] + 0.055234 L-Tryptophan [cytosol] + 0.004892 Phosphatidylglycerol (dihexadecanoyl, n-C16:0) [periplasm] + 0.025612 dGTP [cytosol] + 0.333448 L-Lysine [cytosol] + 0.234232 L-Asparagine [cytosol] + 0.180021 L-Phenylalanine [cytosol] => 53.95 ADP [cytosol] + 53.95 H+ [cytosol] + 0.749831 Diphosphate [cytosol] + 53.9459 Phosphate [cytosol]

Biomass reaction Ec_biomass_iJO1366_core_53p95M: 0.000223 Protoheme [cytosol] + 0.005205 Calcium [cytosol] + 0.290529 L-Isoleucine [cytosol] + 0.026166 dATP [cytosol] + 0.000122 bis-molybdopterin guanine dinucleotide [cytosol] + 0.054154 phosphatidylethanolamine (dihexadec-9enoyl, n-C16:1) [cytosol] + 0.221055 L-Proline [cytosol] + 5.5e-05 Undecaprenyl diphosphate [cytosol] + 0.000223 10-Formyltetrahydrofolate [cytosol] + 0.027017 dCTP [cytosol] + 0.026166 dTTP [cytosol] + 0.295792 L-Arginine [cytosol] + 0.000709 Cu2+ [cytosol] + 0.000223 5,6,7,8-Tetrahydrofolate [cytosol] + 0.000223 5,10-Methylenetetrahydrofolate [cytosol] + 0.195193 potassium [cytosol] + 0.000576 Coenzyme A [cytosol] + 0.000341 Zinc [cytosol] + 0.000447 Nicotinamide adenine dinucleotide phosphate [cytosol] + 0.045946 phosphatidylethanolamine (dihexadecanoyl, n-C16:0) [periplasm] + 0.153686 L-Methionine [cytosol] + 0.007808 Fe3+ [cytosol] + 0.215096 GTP [cytosol] + 2.5e-05 Co2+ [cytosol] + 0.133508 CTP [cytosol] + 0.000323 nickel [cytosol] + 0.612638 Glycine [cytosol] + 0.000223 Flavin adenine dinucleotide oxidized [cytosol] + 0.144104 UTP [cytosol] + 0.513689 L-Alanine [cytosol] + 0.000223 Pyridoxal 5'-phosphate [cytosol] + 0.005205 Chloride [cytosol] + 2.6e-05 [2Fe-2S] iron-sulfur cluster [cytosol] + 0.215792 L-Serine [cytosol] + 0.000223 Riboflavin [cytosol] + 0.000223 S-Adenosyl-L-methionine [cytosol] + 0.000223 Siroheme [cytosol] + 0.008675 magnesium [cytosol] + 0.006715 Fe2+ [cytosol] + 0.26316 L-Glutamine [cytosol] + 2e-06 Biotin [cytosol] + 0.001831 Nicotinamide adenine dinucleotide [cytosol] + 0.000691 Mn2+ [cytosol] + 0.137896 L-Tyrosine [cytosol] + 48.6015 H2O [cytosol] + 0.241055 L-Aspartate [cytosol] + 0.423162 L-Valine [cytosol] + 0.019456 KDO(2)-lipid IV(A) [extracellular] + 7e-06 Molybdate [cytosol] + 0.343161 L-Lysine [cytosol] + 54.1248 ATP [cytosol] + 0.000223 2-Octaprenyl-6-hydroxyphenol [cytosol] + 0.450531 L-Leucine [cytosol] + 0.013013 Ammonium [cytosol] + 0.00026 [4Fe-4S] iron-sulfur cluster [cytosol] + 0.02106 phosphatidylethanolamine (dihexadec-9enoyl, n-C16:1) [periplasm] + 0.253687 L-Threonine [cytosol] + 0.26316 L-Glutamate [cytosol] + 0.241055 L-Asparagine [cytosol] + 0.094738 L-Histidine [cytosol] + 0.004338 Sulfate [cytosol] + 0.017868 phosphatidylethanolamine (dihexadecanoyl, n-C16:0) [cytosol] + 0.013894 two disacharide linked murein units, pentapeptide crosslinked tetrapeptide (A2pm->D-ala) (middle of chain) [periplasm] + 0.000223 Thiamine diphosphate [cytosol] + 0.056843 L-Tryptophan [cytosol] + 0.027017 dGTP [cytosol] + 0.09158 L-Cysteine [cytosol] + 0.185265 L-Phenylalanine [cytosol] => 53.95 ADP [cytosol] + 53.95 H+ [cytosol] + 0.773903 Diphosphate [cytosol] + 53.9457 Phosphate [cytosol]